Folate metabolism in Ruminiclostridium thermocellum AD2
Subsystem of AGORA2 Ruminiclostridium thermocellum AD2, a genome-scale metabolic model of Ruminiclostridium thermocellum AD2, version 2.01. It holds 21 reactions and 16 genes.

1. 4-amino-4-deoxychorismate synthase, EC 2.6.1.85
   chorismate + L-glutamine => 4-amino-4-deoxychorismate + L-glutamate  (cytosol)
   Genes: AD2_RS06840 or AD2_RS06840 or (AD2_RS11225 or AD2_RS11220 or AD2_RS11230)

2. 4-aminobenzoate synthase, EC 4.1.3.38
   4-amino-4-deoxychorismate => 4-Aminobenzoate + H+ + Pyruvate  (cytosol)
   Genes: AD2_RS11210

3. dihydropteroate synthase, EC 2.5.1.15
   2-Amino-4-hydroxy-6-hydroxymethyl-7,8-dihydropteridine + 4-Aminobenzoate => Dihydropteroate + H2O  (cytosol)
   Genes: AD2_RS00860

4. dihydrofolate synthase, EC 6.3.2.12
   ATP + Dihydropteroate + L-glutamate => ADP + 7,8-Dihydrofolate + H+ + phosphate  (cytosol)
   Genes: AD2_RS04445 and AD2_RS04445

5. dihydrofolate reductase, EC 1.5.1.3
   7,8-Dihydrofolate + NADP+ <=> Folate + NADPH  (cytosol)
   Genes: AD2_RS05265 or AD2_RS00860

6. Dihydrofolate Reductase, EC 1.5.1.3
   7,8-Dihydrofolate + H+ + NADPH <=> NADP+ + 5,6,7,8-Tetrahydrofolate  (cytosol)
   Genes: AD2_RS05265 or AD2_RS00860

7. TetrahydrofolateL-glutamate gamma-ligase (ADP-forming), EC 6.3.2.17
   ATP + L-glutamate + 5,6,7,8-Tetrahydrofolate => ADP + H+ + phosphate + Tetrahydrofolyl-[Glu](2)  (cytosol)
   Genes: AD2_RS04445 and AD2_RS04445

8. Formate-Tetrahydrofolate Ligase, EC 6.3.2.17
   ATP + Formate + 5,6,7,8-Tetrahydrofolate => 10-Formyltetrahydrofolate + ADP + phosphate  (cytosol)
   Genes: AD2_RS00155

9. Folylpolyglutamate Synthetase (10Fthf), EC 6.3.2.17
   10-Formyltetrahydrofolate + ATP + 4 L-glutamate => 10-formyltetrahydrofolate-[Glu](5) + ADP + 3 H2O + H+ + phosphate  (cytosol)
   Genes: AD2_RS04445 and AD2_RS04445

10. Methenyltetrahydrofolate Cyclohydrolase, EC 3.5.4.9
   H2O + 5,10-Methenyltetrahydrofolate <=> 10-Formyltetrahydrofolate + H+  (cytosol)
   Genes: AD2_RS00155 or (AD2_RS05700 and AD2_RS05700)

11. dihydropteroate synthase, EC 2.5.1.15
   2-Amino-4-hydroxy-6-hydroxymethyl-7,8-dihydropteridine diphosphate + 4-Aminobenzoate => Dihydropteroate + Diphosphate  (cytosol)
   Genes: AD2_RS00860

12. Meso-diaminopimelate D-dehydrogenase, EC 1.4.1.16
   meso-2,6-Diaminoheptanedioate + H2O + NADP+ <=> H+ + L-2-Amino-6-oxopimelate + NADPH + Ammonium  (cytosol)
   Genes: AD2_RS06585

13. dihydroneopterin aldolase, EC 4.1.2.25
   Dihydroneopterin => 2-Amino-4-hydroxy-6-hydroxymethyl-7,8-dihydropteridine + glycolaldehyde  (cytosol)
   Genes: AD2_RS00865

14. 2-amino-4-hydroxy-6-hydroxymethyldihydropteridine diphosphokinase, EC 2.7.6.3
   2-Amino-4-hydroxy-6-hydroxymethyl-7,8-dihydropteridine + ATP => 2-Amino-4-hydroxy-6-hydroxymethyl-7,8-dihydropteridine diphosphate + AMP + H+  (cytosol)
   Genes: AD2_RS00870

15. 5-Formethyltetrahydrofolate Cyclo-Ligase, EC 6.3.3.2
   5-formyltetrahydrofolate(2-) + ATP => ADP + 5,10-Methenyltetrahydrofolate + phosphate  (cytosol)
   Genes: AD2_RS04930

16. Methylenetetrahydrofolate Dehydrogenase (NADP), EC 1.5.1.5
   5,10-Methylenetetrahydrofolate + NADP+ <=> 5,10-Methenyltetrahydrofolate + NADPH  (cytosol)
   Genes: AD2_RS05700 and AD2_RS05700

17. methylenetetrahydrofolate reductase NADPH2, EC 1.5.1.20
   5-Methyltetrahydrofolate + NADP+ <=> 2 H+ + 5,10-Methylenetetrahydrofolate + NADPH  (cytosol)
   Genes: AD2_RS15170

18. GTP 7, 8-8, 9-Dihydrolase, EC 3.5.4.16
   GTP + H2O => Formamidopyrimidine nucleoside triphosphate  (cytosol)
   Genes: AD2_RS14660

19. Formamidopyrimidine Nucleoside Triphosphate 7, 8-8, 9-Dihydrolase, EC 3.5.4.16
   Formamidopyrimidine nucleoside triphosphate + H2O => 2,5-Diaminopyrimidine nucleoside triphosphate + Formate + H+  (cytosol)
   Genes: AD2_RS14660

20. GTP 7, 8-8, 9-Dihydrolase, EC 3.5.4.16
   2,5-Diaminopyrimidine nucleoside triphosphate => 2,5-Diamino-6-(5-triphosphoryl-3,4-trihydroxy-2-oxopentyl)- amino-4-oxopyrimidine  (cytosol)
   Genes: AD2_RS14660

21. 2-Amino-4-Hydroxy-6- (Erythro-1, 2, 3-Trihydroxypropyl) Dihydropteridine Triphosphate 7, 8-8, 9-Dihydrolase, EC 3.5.4.16
   7,8-dihydroneopterin 3-triphosphate(4-) + H2O => 2,5-Diamino-6-(5-triphosphoryl-3,4-trihydroxy-2-oxopentyl)- amino-4-oxopyrimidine  (cytosol)
   Genes: AD2_RS14660